SRR9219867.asm1 (Gibbons-Lab/2021_microbiome_course_data): Cysteine Metabolism
Organism: an organism or community that the file does not name
20 reactions and 40 genes.
The model file names no subsystems; reactions are grouped by the subsystem or pathway that their identifiers have in BiGG, VMH, KEGG or MetaCyc, so a group may be only a fragment of its pathway.

reaction | equation | compartment | EC | gene rule | PMID
3-sulfino-alanine transaminase (irreversible) | 3-Sulfino-L-alanine + 2-Oxoglutarate + H+ ⇌ 3-Sulfinopyruvate + L-Glutamate | cytosol | 2.6.1.1 | k141_14_20 or k141_4_28 or k141_81_19 | -
Alanyl aminopeptidase (cys-gly) | Cys Gly + H2O → L-Cysteine + Glycine | cytosol | 3.4.11.1, 3.4.11.2, 3.4.11.23, 3.4.13.-, 3.4.13.18 | k141_140_10 or k141_14_24 or k141_207_9 or k141_233_24 or k141_276_2 or k141_276_9 or (k141_207_9 and k141_30_33) | -
Cysteine Desulfhydrase | L-Cysteine + H2O → Hydrogen sulfide + Ammonium + Pyruvate | cytosol | 4.4.1.1, 4.4.1.28, 4.4.1.8 | k141_123_20 or k141_216_2 or k141_234_75 or k141_273_60 or k141_5_43 or k141_88_220 or k141_91_119 | -
Cysteine synthase | O-Acetyl-L-serine + Hydrogen sulfide → Acetate + L-Cysteine + H+ | cytosol | 2.5.1.47, 2.5.1.65 | k141_267_12 or k141_267_18 | -
Cysteine desulfurase | L-Cysteine ⇌ L-Alanine + Sulfur | cytosol | - | k141_276_9 | -
Cysteine transaminase | 2-Oxoglutarate + L-Cysteine → L-Glutamate + Mercaptopyruvate | cytosol | 2.6.1.1, 2.6.1.3 | k141_14_20 or k141_197_27 or k141_4_28 or k141_81_19 or k141_91_103 | -
3-mercaptopyruvate sulfurtransferase | Hydrogen cyanide + Mercaptopyruvate → H+ + Pyruvate + Thiocyanate | cytosol | 2.8.1.2 | k141_134_68 or k141_88_66 | -
Cysteine synthase | O-Acetyl-L-serine + Hydrogen sulfide → Acetate + L-Cysteine + H+ | cytosol | 2.5.1.47, 2.5.1.65 | k141_267_12 | -
ASPA2 | 3-Sulfino-L-alanine + 2-Oxoglutarate + H+ → 3-Sulfinopyruvate + L-Glutamate | cytosol | - | k141_197_27 | -
D-cysteine desulfhydrase | D-Cysteine + H2O → Hydrogen sulfide + Ammonium + Pyruvate | cytosol | 4.4.1.15 | k141_88_220 | -
Sulfate adenyltransferase | ATP + GTP + H2O + Sulfate → Adenosine 5'-phosphosulfate + GDP + Phosphate + Diphosphate | cytosol | 2.7.7.4 | k141_79_97 and k141_79_98 | -
Adenylyl-sulfate kinase | Adenosine 5'-phosphosulfate + ATP → ADP + H+ + 3'-Phosphoadenylyl sulfate | cytosol | 2.7.1.25 | k141_79_96 or k141_79_97 or (k141_79_97 and k141_79_98) | -
Phosphoadenylyl-sulfate reductase (thioredoxin) | 3'-Phosphoadenylyl sulfate + Reduced thioredoxin → 2 H+ + Adenosine 3',5'-bisphosphate + Sulfite + Oxidized thioredoxin | cytosol | 1.8.4.8 | k141_197_25 or k141_228_16 or k141_276_63 or k141_79_109 or k141_84_16 or (k141_276_63 and k141_79_109) or (k141_79_109 and k141_84_16) | -
3',5'-bisphosphate nucleotidase | H2O + Adenosine 3',5'-bisphosphate → AMP + Phosphate | cytosol | 3.1.3.7, 3.1.3.97 | k141_20_18 or k141_79_90 | -
Sulfite reductase (NADPH2) | 5 H+ + 3 Nicotinamide adenine dinucleotide phosphate - reduced + Sulfite → 3 H2O + Hydrogen sulfide + 3 Nicotinamide adenine dinucleotide phosphate | cytosol | 1.8.1.2 | k141_79_110 or k141_79_111 or (k141_79_110 and k141_79_111) | -
Phosphoadenylyl-sulfate reductase (glutaredoxin) | Glutaredoxin (reduced) + 3'-Phosphoadenylyl sulfate → Glutaredoxin (oxidized) + 2 H+ + Adenosine 3',5'-bisphosphate + Sulfite | cytosol | 1.8.4.8 | k141_203_28 or k141_234_41 or k141_277_53 or k141_79_109 or (k141_203_28 and k141_79_109) or (k141_225_81 and k141_79_109) or (k141_234_41 and k141_79_109) or (k141_277_53 and k141_79_109) | -
Serine O-acetyltransferase | Acetyl-CoA + L-Serine ⇌ O-Acetyl-L-serine + Coenzyme A | cytosol | 2.3.1.30 | k141_277_56 | -
Cysteine synthase  Thiosulfate | O-Acetyl-L-serine + Reduced thioredoxin + Thiosulfate → Acetate + L-Cysteine + H+ + Sulfite + Oxidized thioredoxin | cytosol | 2.5.1.47, 2.5.1.49, 4.2.99.8 | k141_267_12 or k141_267_18 | -
O-acetyl-L-serine sulfhydrylase | O-Acetyl-L-serine + Thiosulfate → Acetate + S-Sulfo-L-cysteine | cytosol | 2.5.1.47 | k141_267_12 or k141_267_18 or k141_5_43 | -
S-sulfo-L-cysteine sulfite lyase | 2 Reduced glutathione + S-Sulfo-L-cysteine → L-Cysteine + Oxidized glutathione + H+ + Sulfite | cytosol | - | - | -

Genes: k141_14_20, k141_4_28, k141_81_19, k141_79_96, k141_79_97, k141_79_98, k141_267_12, k141_267_18, k141_140_10, k141_14_24, k141_207_9, k141_233_24, k141_276_2, k141_276_9, k141_30_33, k141_197_27, k141_20_18, k141_79_90, k141_88_220, k141_123_20, k141_216_2, k141_234_75, k141_273_60, k141_5_43, k141_91_119, k141_91_103, k141_134_68, k141_88_66, k141_197_25, k141_228_16, k141_276_63, k141_79_109, k141_84_16, k141_203_28, k141_234_41, k141_277_53, k141_225_81, k141_277_56, k141_79_110, k141_79_111